Cardiolipin Biosynthesis CL(12:0/i-18:0/i-20:0/23:0) (SMP0194667)

Organism: Homo sapiens
Category: Metabolite Pathway / Metabolic

Description:
Cardiolipin (CL) is an important component of the inner mitochondrial membrane where it constitutes about 20% of the total lipid composition. It is essential for the optimal function of numerous enzymes that are involved in mitochondrial energy metabolism (Wikipedia). Cardiolipin biosynthesis occurs mainly in the mitochondria, but there also exists an alternative synthesis route for CDP-diacylglycerol that takes place in the endoplasmic reticulum. This second route may supplement this pathway. All membrane-localized enzymes are coloured dark green in the image. First, dihydroxyacetone phosphate (or glycerone phosphate) from glycolysis is used by the cytosolic enzyme glycerol-3-phosphate dehydrogenase [NAD(+)] to synthesize sn-glycerol 3-phosphate. Second, the mitochondrial outer membrane enzyme glycerol-3-phosphate acyltransferase esterifies an acyl-group to the sn-1 position of sn-glycerol 3-phosphate to form 1-acyl-sn-glycerol 3-phosphate (lysophosphatidic acid or LPA). Third, the enzyme 1-acyl-sn-glycerol-3-phosphate acyltransferase converts LPA into phosphatidic acid (PA or 1,2-diacyl-sn-glycerol 3-phosphate) by esterifying an acyl-group to the sn-2 position of the glycerol backbone. PA is then transferred to the inner mitochondrial membrane to continue cardiolipin synthesis. Fourth, magnesium-dependent phosphatidate cytidylyltransferase catalyzes the conversion of PA into CDP-diacylglycerol. Fifth, CDP-diacylglycerol--glycerol-3-phosphate 3-phosphatidyltransferase synthesizes phosphatidylglycerophosphate (PGP). Sixth, phosphatidylglycerophosphatase and protein-tyrosine phosphatase dephosphorylates PGP to form phosphatidylglycerol (PG). Last, cardiolipin synthase catalyzes the synthesis of cardiolipin by transferring a phosphatidyl group from a second CDP-diacylglycerol to PG. It requires a divalent metal cation cofactor.

References:
PMID 16678169, PMID 21173190, PMID 22409430, PMID 18238778, PMID 16460752, PMID 24549054, PMID 7772607, PMID 14702039, PMID 17974005